# Cardiolipin Biosynthesis CL(12:0(3-OH)/16:1(9Z)/12:0(3-OH)/16:1(9Z)) (SMP0671659)

Organism: Escherichia coli DORA_B_14
Category: Metabolite Pathway / Metabolic

## Description
Phospholipids are membrane components in E. coli. The major phospholipids of E. coli are phosphatidylethanolamine, phosphatidylglycerol, and cardiolipin. All phospholipids contain sn-glycerol-3-phosphate esterified with fatty acids at the sn-1 and sn-2 positions. The reaction starts from a glycerone phosphate (dihydroxyacetone phosphate) produced in glycolysis. The glycerone phosphate is transformed into an sn-glycerol 3-phosphate (glycerol 3 phosphate) by NADPH-driven glycerol-3-phosphate dehydrogenase. sn-Glycerol 3-phosphate is transformed to a 1-acyl-sn-glycerol 3-phosphate (lysophosphatidic acid). This can be achieved by an sn-glycerol-3-phosphate acyltransferase that interacts either with a long-chain acyl-CoA or with an acyl-[acp]. The 1-acyl-sn-glycerol 3-phosphate is transformed into a 1,2-diacyl-sn-glycerol 3-phosphate (phosphatidic acid) through a 1-acylglycerol-3-phosphate O-acyltransferase. This compound is then converted into a CPD-diacylglycerol through a CTP phosphatidate cytididyltransferase. CPD-diacylglycerol can be transformed either into an L-1-phosphatidylserine or an L-1-phosphatidylglycerol-phosphate through a phosphatidylserine synthase or a phosphatidylglycerophosphate synthase, respectively. The L-1-phosphatidylserine transforms into L-1-phosphatidylethanolamine through a phosphatidylserine decarboxylase. On the other hand, L-1-phosphatidylglycerol-phosphate gets transformed into an L-1-phosphatidyl-glycerol through a phosphatidylglycerophosphatase. These 2 products combine to produce a cardiolipin and an ethanolamine. The L-1 phosphatidyl-glycerol can also interact with cardiolipin synthase resulting in a glycerol and a cardiolipin.

## References
PMID 8041620, PMID 9278503, PMID 16738553, PMID 10074094, PMID 6251087, PMID 6997313, PMID 1557036, PMID 2995358, PMID 2002065, PMID 9205837, PMID 3042771, PMID 7610040, PMID 3003065, PMID 8195097, PMID 9097040, PMID 2846511, PMID 8940025